Glyoxylate and dicarboxylate metabolism in an organism or community that the file does not name
Subsystem of Pseudomonas_E_sp_S36_bc31_testmultiplegenomes (TheMEMOLab/SalmonMicrobialGenomeAtlas_SMGA), a genome-scale metabolic model of an organism or community that the file does not name. It holds 16 reactions and 26 genes.

reaction | equation | compartment | EC | gene rule | PMID
FDH: Formate Dehydrogenase | Formate + NAD+ -> CO2 + NADH | cytosol | 1.2.1.2 | Pseudomonas_E_sp._S36_bc31__testmultiplegenomes.RAST.CDS.1014 or (Pseudomonas_E_sp._S36_bc31__testmultiplegenomes.RAST.CDS.1012 or Pseudomonas_E_sp._S36_bc31__testmultiplegenomes.RAST.CDS.1011) or Pseudomonas_E_sp._S36_bc31__testmultiplegenomes.RAST.CDS.3861 or Pseudomonas_E_sp._S36_bc31__testmultiplegenomes.RAST.CDS.1013 | -
GLFRDO: glu-L[c]:ferredoxin oxidoreductase (transaminating) | Oxidized ferredoxin + 2 L-glutamate <-> 2-Oxoglutarate + Reduced ferredoxin + L-glutamine | cytosol | - | Pseudomonas_E_sp._S36_bc31__testmultiplegenomes.RAST.CDS.5485 | -
GLXS: Glyoxylate synthase, reversible | CoA + H+ + L-malate <-> Acetyl-CoA + glyoxylate + H2O | cytosol | - | Pseudomonas_E_sp._S36_bc31__testmultiplegenomes.RAST.CDS.4759 | -
GLXCL: glyoxalate carboligase | 2 glyoxylate + H+ -> 2-Hydroxy-3-oxopropanoate + CO2 | cytosol | 4.1.1.47 | Pseudomonas_E_sp._S36_bc31__testmultiplegenomes.RAST.CDS.2446 | -
HPYRI: hydroxypyruvate isomerase | 3-hydroxypyruvate <-> 2-Hydroxy-3-oxopropanoate | cytosol | 5.3.1.22 | Pseudomonas_E_sp._S36_bc31__testmultiplegenomes.RAST.CDS.2447 | -
TRSAR: tartronate semialdehyde reductase irreversible | 2-Hydroxy-3-oxopropanoate + H+ + NADH -> D-glycerate + NAD+ | cytosol | - | Pseudomonas_E_sp._S36_bc31__testmultiplegenomes.RAST.CDS.2448 | -
GLYCK2: Glycerate Kinase | ATP + D-glycerate -> D-Glycerate 2-phosphate + ADP + H+ | cytosol | 2.7.1.165, 2.7.1.31 | Pseudomonas_E_sp._S36_bc31__testmultiplegenomes.RAST.CDS.2449 | -
TRSARry: tartronate semialdehyde reductase, NADP | 2-Hydroxy-3-oxopropanoate + H+ + NADPH <-> D-glycerate + NADP+ | cytosol | - | Pseudomonas_E_sp._S36_bc31__testmultiplegenomes.RAST.CDS.2448 | -
GLXO1: Glyoxylate Oxidase | glyoxylate + H2O + NAD+ -> 2 H+ + NADH + oxalate(2-) | cytosol | - | Pseudomonas_E_sp._S36_bc31__testmultiplegenomes.RAST.CDS.5036 or Pseudomonas_E_sp._S36_bc31__testmultiplegenomes.RAST.CDS.2082 or Pseudomonas_E_sp._S36_bc31__testmultiplegenomes.RAST.CDS.4410 or Pseudomonas_E_sp._S36_bc31__testmultiplegenomes.RAST.CDS.1631 or Pseudomonas_E_sp._S36_bc31__testmultiplegenomes.RAST.CDS.2373 or Pseudomonas_E_sp._S36_bc31__testmultiplegenomes.RAST.CDS.4603 or Pseudomonas_E_sp._S36_bc31__testmultiplegenomes.RAST.CDS.4976 | -
GLYCLTDx: Glycolate dehydrogenase (NAD) | glyoxylate + H+ + NADH -> glycolate + NAD+ | cytosol | 1.1.1.26, 1.1.1.29, 1.1.1.79 | Pseudomonas_E_sp._S36_bc31__testmultiplegenomes.RAST.CDS.3149 | -
GLYCTO1: Glycolate oxidase | glycolate + O2 -> glyoxylate + Hydrogen peroxide | cytosol | 1.1.3.15 | Pseudomonas_E_sp._S36_bc31__testmultiplegenomes.RAST.CDS.1871 | -
GLYCLTDy: Glycolate Dehydrogenase (NADP) | glyoxylate + H+ + NADPH -> glycolate + NADP+ | cytosol | 1.1.1.79 | Pseudomonas_E_sp._S36_bc31__testmultiplegenomes.RAST.CDS.3149 or Pseudomonas_E_sp._S36_bc31__testmultiplegenomes.RAST.CDS.3149 | -
GLYCTO2: Glycolate oxidase | glycolate + Ubiquinone-8 -> glyoxylate + Ubiquinol-8 | cytosol | - | Pseudomonas_E_sp._S36_bc31__testmultiplegenomes.RAST.CDS.1871 and Pseudomonas_E_sp._S36_bc31__testmultiplegenomes.RAST.CDS.1873 and Pseudomonas_E_sp._S36_bc31__testmultiplegenomes.RAST.CDS.1872 | -
GLYCTO3: Glycolate oxidase | glycolate + Menaquinone 8 -> glyoxylate + Menaquinol 8 | cytosol | - | Pseudomonas_E_sp._S36_bc31__testmultiplegenomes.RAST.CDS.1872 and Pseudomonas_E_sp._S36_bc31__testmultiplegenomes.RAST.CDS.1873 and Pseudomonas_E_sp._S36_bc31__testmultiplegenomes.RAST.CDS.1871 | -
GLYCTO4: Glycolate oxidase | 2-Demethylmenaquinone 8 + glycolate -> 2-Demethylmenaquinol 8 + glyoxylate | cytosol | - | Pseudomonas_E_sp._S36_bc31__testmultiplegenomes.RAST.CDS.1872 and Pseudomonas_E_sp._S36_bc31__testmultiplegenomes.RAST.CDS.1873 and Pseudomonas_E_sp._S36_bc31__testmultiplegenomes.RAST.CDS.1871 | -
PGLYCP: Phosphoglycolate Phosphatase | 2-phosphonatoglycolate(3-) + H2O -> glycolate + phosphate | cytosol | 3.1.3.18 | (Pseudomonas_E_sp._S36_bc31__testmultiplegenomes.RAST.CDS.4842 or Pseudomonas_E_sp._S36_bc31__testmultiplegenomes.RAST.CDS.4043) or Pseudomonas_E_sp._S36_bc31__testmultiplegenomes.RAST.CDS.6114 or Pseudomonas_E_sp._S36_bc31__testmultiplegenomes.RAST.CDS.6114 or Pseudomonas_E_sp._S36_bc31__testmultiplegenomes.RAST.CDS.6016 | -

Genes: Pseudomonas_E_sp._S36_bc31__testmultiplegenomes.RAST.CDS.1014, Pseudomonas_E_sp._S36_bc31__testmultiplegenomes.RAST.CDS.1012, Pseudomonas_E_sp._S36_bc31__testmultiplegenomes.RAST.CDS.1011, Pseudomonas_E_sp._S36_bc31__testmultiplegenomes.RAST.CDS.3861, Pseudomonas_E_sp._S36_bc31__testmultiplegenomes.RAST.CDS.1013, Pseudomonas_E_sp._S36_bc31__testmultiplegenomes.RAST.CDS.5485, Pseudomonas_E_sp._S36_bc31__testmultiplegenomes.RAST.CDS.2446, Pseudomonas_E_sp._S36_bc31__testmultiplegenomes.RAST.CDS.5036, Pseudomonas_E_sp._S36_bc31__testmultiplegenomes.RAST.CDS.2082, Pseudomonas_E_sp._S36_bc31__testmultiplegenomes.RAST.CDS.4410, Pseudomonas_E_sp._S36_bc31__testmultiplegenomes.RAST.CDS.1631, Pseudomonas_E_sp._S36_bc31__testmultiplegenomes.RAST.CDS.2373, Pseudomonas_E_sp._S36_bc31__testmultiplegenomes.RAST.CDS.4603, Pseudomonas_E_sp._S36_bc31__testmultiplegenomes.RAST.CDS.4976, Pseudomonas_E_sp._S36_bc31__testmultiplegenomes.RAST.CDS.4759, Pseudomonas_E_sp._S36_bc31__testmultiplegenomes.RAST.CDS.2449, Pseudomonas_E_sp._S36_bc31__testmultiplegenomes.RAST.CDS.3149, Pseudomonas_E_sp._S36_bc31__testmultiplegenomes.RAST.CDS.1871, Pseudomonas_E_sp._S36_bc31__testmultiplegenomes.RAST.CDS.1873, Pseudomonas_E_sp._S36_bc31__testmultiplegenomes.RAST.CDS.1872, Pseudomonas_E_sp._S36_bc31__testmultiplegenomes.RAST.CDS.2447, Pseudomonas_E_sp._S36_bc31__testmultiplegenomes.RAST.CDS.4842, Pseudomonas_E_sp._S36_bc31__testmultiplegenomes.RAST.CDS.4043, Pseudomonas_E_sp._S36_bc31__testmultiplegenomes.RAST.CDS.6114, Pseudomonas_E_sp._S36_bc31__testmultiplegenomes.RAST.CDS.6016, Pseudomonas_E_sp._S36_bc31__testmultiplegenomes.RAST.CDS.2448